Pentose and glucuronate interconversions in Manihot esculenta
Subsystem of Manihot_esculenta_SEED_model (dengxiao01/model_contorl), a genome-scale metabolic model of Manihot esculenta. It holds 4 reactions and 7 genes.
The model file names no subsystems; reactions are grouped by the subsystem or pathway that their identifiers have in BiGG, VMH, KEGG or MetaCyc, so a group may be only a fragment of its pathway.

1. UTP:alpha-D-glucose-1-phosphate uridylyltransferase (rxn00213_c0), EC 2.7.7.9
   UTP + Glucose-1-phosphate <=> PPi + UDP-glucose  (cytosol_0)
   Genes: cassava4.1_006973m or cassava4.1_006979m

2. UDP glucose NAD plus 6 oxidoreductase (rxn00211_c0), EC 1.1.1.22
   H2O + 2 NAD + UDP-glucose <=> 2 NADH + 3 H+ + UDPglucuronate  (cytosol_0)
   Genes: cassava4.1_006663m or cassava4.1_020987m or cassava4.1_006657m or cassava4.1_006634m

3. UTP:1-phospho-alpha-D-glucuronate uridylyltransferase (rxn01005_c0), EC 2.7.7.44
   UTP + 1-Phospho-alpha-D-glucuronate <=> PPi + UDPglucuronate  (cytosol_0)
   Genes: cassava4.1_006282m

4. ATP:D-glucuronate 1-phosphotransferase (rxn15209_c0), EC 2.7.1.43
   ATP + beta-D-Glucuronic acid => ADP + H+ + 1-Phospho-alpha-D-glucuronate  (cytosol_0)
   Genes: unknown gene